One subsystem of CD196 (qBioTurin/EpiCell_CDifficile), a genome-scale metabolic model of Clostridioides difficile CD196: 14 reactions and 8 genes.

- NAD+ + Formate -> NADH + CO2 in the cytosol. formate dehydrogenase (EC 1.2.1.2), encoded by 645462.11.peg.761 or 645462.11.peg.3332.
- NAD+ + H2O + glycolaldehyde -> 2 H+ + NADH + glycolate in the cytosol. Glycolaldehyde dehydrogenase (EC 1.2.1.21), no gene assigned.
- NAD+ + glycolate <-> H+ + NADH + glyoxylate in the cytosol. Glycolate dehydrogenase (NAD), no gene assigned.
- H+ + 2 glyoxylate -> CO2 + 2-Hydroxy-3-oxopropanoate in the cytosol. glyoxalate carboligase (EC 4.1.1.47), no gene assigned.
- H+ + NADH + 2-Hydroxy-3-oxopropanoate <-> NAD+ + D-glycerate in the cytosol. tartronate semialdehyde reductase (EC 1.1.1, 1.1.1.60), encoded by 645462.11.peg.2813.
- H+ + NADPH + 2-Hydroxy-3-oxopropanoate -> NADP+ + D-glycerate in the cytosol. tartronate semialdehyde reductase, NADP, encoded by 645462.11.peg.2813.
- NAD+ + H2O + glyoxylate -> 2 H+ + NADH + oxalate(2-) in the cytosol. glyoxylate oxidase, encoded by 645462.11.peg.2199.
- O2 + glycolate -> glyoxylate + Hydrogen peroxide in the cytosol. Glycolate oxidase (EC 1.1.3.15), encoded by 645462.11.peg.1082.
- Ubiquinone-8 + glycolate -> glyoxylate + Ubiquinol-8 in the cytosol. Glycolate oxidase, encoded by 645462.11.peg.1082.
- Menaquinone 8 + glycolate -> glyoxylate + Menaquinol 8 in the cytosol. Glycolate oxidase, encoded by 645462.11.peg.1082.
- 2-Demethylmenaquinone 8 + glycolate -> glyoxylate + 2-Demethylmenaquinol 8 in the cytosol. Glycolate oxidase, encoded by 645462.11.peg.1082.
- CO2 + glycolaldehyde -> H+ + 3-hydroxypyruvate in the cytosol. Glycoaldehyde:CO2 ligase, no gene assigned.
- H2O + 2-phosphonatoglycolate(3-) -> phosphate + glycolate in the cytosol. Phosphoglycolate phosphatase (EC 3.1.3.18), encoded by 645462.11.peg.3614.
- L-tartrate -> H2O + Oxaloacetate in the cytosol. L(+)-tartrate dehydratase (EC 4.2.1.32), encoded by 645462.11.peg.925 or 645462.11.peg.924.

Subsystem: Glyoxylate and dicarboxylate metabolism